Path2Models BMID000000142535: Ubiquinone and other terpenoid-quinone biosynthesis
Organism: Chlamydia trachomatis E/SW3
12 reactions and 4 genes.
The model assigns no subsystems; reactions are grouped by the KEGG pathway of their KEGG reaction, so a group may be only a fragment of its pathway. Arrows are two-way because the pipeline did not curate directions.

1. 4-hydroxy-3-polyprenylbenzoate carboxy-lyase (MNXR59754_i), EC 4.1.1.-
   H(+) + 4-Hydroxy-3-polyprenylbenzoate <=> CO(2) + 2-Polyprenylphenol  (intracellular)
   Genes: ESW3_2211

2. 3-octaprenyl-4-hydroxybenzoate carboxy-lyase (MNXR3978_i), EC 4.1.1.-
   H(+) + 4-hydroxy-3-octaprenylbenzoate <=> CO(2) + 2-octaprenylphenol  (intracellular)
   Genes: ESW3_2211 or MetaCyc_GJU4_231_MONOMER

3. R04987 (MNXR15867_i), EC 1.14.13.-
   3-(all-trans-octaprenyl)benzene-1,2-diol + H2O + NADP(+) <=> H(+) + 2-octaprenylphenol + dioxygen + NADPH  (intracellular)

4. R06859 (MNXR60302_i), EC 2.1.1.163
   H(+) + Phylloquinone + S-adenosyl-L-homocysteine <=> S-adenosyl-L-methionine + demethylphylloquinone  (intracellular)
   Genes: ESW3_4361

5. S-adenosyl-L-methione:demethylmenaquinone methyltransferase (MNXR59755_i), EC 2.1.1.163
   H(+) + S-adenosyl-L-homocysteine + Menaquinone <=> S-adenosyl-L-methionine + 2-Demethylmenaquinone  (intracellular)
   Genes: ESW3_4361

6. R08774 (MNXR60917_i), EC 2.1.1.201
   S-adenosyl-L-homocysteine + 2-Polyprenyl-3-methyl-6-methoxy-1,4-benzoquinone <=> S-adenosyl-L-methionine + 2-Polyprenyl-6-methoxy-1,4-benzoquinone  (intracellular)
   Genes: ESW3_4361

7. methyltransferase (MNXR56039_i), EC 2.1.1.163, 2.1.1.201
   H(+) + S-adenosyl-L-homocysteine + 2-Octaprenyl-3-methyl-6-methoxy-1,4-benzoquinone <=> S-adenosyl-L-methionine + 6-methoxy-2-octaprenyl-1,4-benzoquinone  (intracellular)
   Genes: ESW3_4361

8. S-adenosyl-L-methionine:3-(all-trans-octaprenyl)benzene-1,2-diol 2-O-methyltransferase (MNXR3953_i), EC 2.1.1.222, 2.1.1.64
   H(+) + 2-methoxy-6-(all-trans-octaprenyl)phenol + S-adenosyl-L-homocysteine <=> S-adenosyl-L-methionine + 3-(all-trans-octaprenyl)benzene-1,2-diol  (intracellular)

9. Polyisopentenylpyrolinate:4-hydroxybenzoate nonaprenyltransferase (MNXR59756_i), EC 2.5.1.-, 2.5.1.39
   H(+) + diphosphate(3-) + 4-Hydroxy-3-polyprenylbenzoate <=> 4-hydroxybenzoate + all-trans-Polyprenyl diphosphate  (intracellular)
   Genes: ESW3_2201

10. all-trans-octaprenyl-diphosphate:4-hydroxybenzoate 3-octaprenyltransferase (MNXR55621_i), EC 2.5.1.-, 2.5.1.39
   4-hydroxybenzoate + all-trans-Octaprenyl diphosphate <=> diphosphate(3-) + 4-hydroxy-3-octaprenylbenzoate  (intracellular)
   Genes: ESW3_2201

11. R05616 (MNXR59898_i), EC 2.5.1.-, 2.5.1.39
   all-trans-Hexaprenyl diphosphate + 4-hydroxybenzoate <=> diphosphate(3-) + 3-hexaprenyl-4-hydroxybenzoate  (intracellular)

12. solanesyl-diphosphate:4-hydroxybenzoate nonaprenyltransferase (MNXR58354_i), EC 2.5.1.39
   H(+) + diphosphate(3-) + nonaprenyl-4-hydroxybenzoate <=> 4-hydroxybenzoate + Solanesyl diphosphate  (intracellular)